Lactobacillus casei strain 867_LCAS (Tjmoutinho/Lactobacillus): Propanoate metabolism
Organism: Lacticaseibacillus casei
8 reactions and 12 genes.
The model file names no subsystems; reactions are grouped by the subsystem or pathway that their identifiers have in BiGG, VMH, KEGG or MetaCyc, so a group may be only a fragment of its pathway.

1. (S)-2-Methyl-3-oxopropanoyl-CoA:pyruvate carboxyltransferase, EC 2.1.3.1
   Pyruvate + D-methylmalonyl-CoA <-> Oxaloacetate + Propionyl-CoA  (cytosol)
   Genes: 1582__SBML_DOT#SBML_DOT__peg_._588

2. Malonyl-CoA:pyruvate carboxytransferase, EC 2.1.3.1
   Pyruvate + Malonyl-CoA <-> Acetyl-CoA + Oxaloacetate  (cytosol)
   Genes: 1582__SBML_DOT#SBML_DOT__peg_._588

3. propanoyl-CoA:formate C-propanoyltransferase, EC 2.3.1.-, 2.3.1.54
   CoA + 2-Oxobutyrate <-> Formate + Propionyl-CoA  (cytosol)
   Genes: 1582__SBML_DOT#SBML_DOT__peg_._549

4. propanoyl-CoA:phosphate propanoyltransferase, EC 2.3.1.-, 2.3.1.222, 2.3.1.8
   Phosphate + Propionyl-CoA <-> CoA + Propionyl phosphate  (cytosol)
   Genes: 1582__SBML_DOT#SBML_DOT__peg_._2218

5. ATP:propanoate phosphotransferase, EC 2.7.2.1, 2.7.2.15
   ATP + Propionate <-> ADP + Propionyl phosphate  (cytosol)
   Genes: 1582__SBML_DOT#SBML_DOT__peg_._2666 or 1582__SBML_DOT#SBML_DOT__peg_._2824

6. 3-oxopropanoate:NADP+ oxidoreductase (CoA-malonylating), EC 1.2.1.-, 1.2.1.18, 1.2.1.75
   NADP + CoA + 3-Oxopropanoate <-> NADPH + H+ + Malonyl-CoA  (cytosol)
   Genes: 1582__SBML_DOT#SBML_DOT__peg_._2496

7. (S)-Methylmalonyl-CoA hydrolase, EC 3.1.2.17
   H2O + D-methylmalonyl-CoA <-> CoA + H+ + Methylmalonate  (cytosol)
   Genes: 1582__SBML_DOT#SBML_DOT__peg_._1039 or 1582__SBML_DOT#SBML_DOT__peg_._2334

8. 2-Hydroxybutyrate:NAD+ oxidoreductase, EC 1.1.1.27
   NAD + 2-Hydroxybutyrate <-> NADH + H+ + 2-Oxobutyrate  (cytosol)
   Genes: 1582__SBML_DOT#SBML_DOT__peg_._1007 or 1582__SBML_DOT#SBML_DOT__peg_._1287 or 1582__SBML_DOT#SBML_DOT__peg_._2647 or 1582__SBML_DOT#SBML_DOT__peg_._449